Lipoic acid metabolism - Hydrogenophaga sp. ANAO-22
KEGG pathway hyda00785
Organism: Hydrogenophaga sp. ANAO-22 (Prokaryotes > Bacteria > Betaproteobacteria > Hydrogenophaga)
Derived from the reference map by orthology, which does not show that the pathway is active here.
Class: Metabolism > Metabolism of cofactors and vitamins

Pyruvate oxidation, pyruvate => acetyl-CoA (module M00307, complete in this genome):
Step 1: Pyruvate + Thiamin diphosphate => 2-(alpha-Hydroxyethyl)thiamine diphosphate. Pyruvate + Thiamin diphosphate <=> 2-(alpha-Hydroxyethyl)thiamine diphosphate + CO2 (R00014, EC 1.2.4.1). Catalysed by pyruvate dehydrogenase E1 component: aceE (ABSY19_01580), mdeB (ABSY19_17330).
Step 2: 2-(alpha-Hydroxyethyl)thiamine diphosphate + Enzyme N6-(lipoyl)lysine <=> [Dihydrolipoyllysine-residue acetyltransferase] S-acetyldihydrolipoyllysine + Thiamin diphosphate (R03270, EC 1.2.4.1). Catalysed by pyruvate dehydrogenase E1 component: aceE, mdeB.
Step 3: [Dihydrolipoyllysine-residue acetyltransferase] S-acetyldihydrolipoyllysine => Acetyl-CoA + Enzyme N6-(dihydrolipoyl)lysine. Acetyl-CoA + Enzyme N6-(dihydrolipoyl)lysine <=> CoA + [Dihydrolipoyllysine-residue acetyltransferase] S-acetyldihydrolipoyllysine (R02569, EC 2.3.1.12). Catalysed by pyruvate dehydrogenase E2 component (dihydrolipoyllysine-residue acetyltransferase): aceF (ABSY19_01575).
  Alternative to steps 1-3: Pyruvate => Acetyl-CoA. Pyruvate + CoA + NAD+ <=> Acetyl-CoA + CO2 + NADH + H+ (R00209, EC 1.2.1.104). Catalysed by pyruvate dehydrogenase E1 component: aceE, mdeB; dihydrolipoyl dehydrogenase: lpdA (ABSY19_01510), lpdA (ABSY19_01570); pyruvate dehydrogenase E2 component (dihydrolipoyllysine-residue acetyltransferase): aceF.
Step 4: Enzyme N6-(dihydrolipoyl)lysine <=> Enzyme N6-(lipoyl)lysine. Enzyme N6-(dihydrolipoyl)lysine + NAD+ <=> Enzyme N6-(lipoyl)lysine + NADH + H+ (R07618, EC 1.8.1.4). Catalysed by dihydrolipoyl dehydrogenase: lpdA.

Lipoic acid biosynthesis, plants and bacteria, octanoyl-ACP => dihydrolipoyl-E2/H (module M00881, complete in this genome):
Step 1: Octanoyl-[acp] => [Lipoyl-carrier protein E2]-N6-octanoyl-L-lysine. Octanoyl-[acp] + Lipoyl-carrier protein E2 <=> [Lipoyl-carrier protein E2]-N6-octanoyl-L-lysine + Acyl-carrier protein (R12427, EC 2.3.1.181). Catalysed by lipoyl(octanoyl) transferase: lipB (ABSY19_12460).
Step 2: [Lipoyl-carrier protein E2]-N6-octanoyl-L-lysine => Enzyme N6-(dihydrolipoyl)lysine. [Lipoyl-carrier protein E2]-N6-octanoyl-L-lysine + [Fe-S] cluster scaffold protein carrying a [4Fe-4S]2+ cluster + 2 S-Adenosyl-L-methionine + 2 Reduced [2Fe-2S] ferredoxin + 8 H+ <=> Enzyme N6-(dihydrolipoyl)lysine + [Fe-S] cluster scaffold protein + 2 Hydrogen sulfide + 4 Fe2+ + 2 L-Methionine + 2 5'-Deoxyadenosine + 2 Oxidized [2Fe-2S] ferredoxin (R12423, EC 2.8.1.8). Catalysed by lipoyl synthase: lipA (ABSY19_12465).
Step 3: From the substrate of step 1: Octanoyl-[acp] => [Glycine cleavage system H]-N6-octanoyl-L-lysine. Octanoyl-[acp] + Glycine cleavage system H <=> [Glycine cleavage system H]-N6-octanoyl-L-lysine + Acyl-carrier protein (R12428, EC 2.3.1.181). Catalysed by lipoyl(octanoyl) transferase: lipB.
Step 4: [Glycine cleavage system H]-N6-octanoyl-L-lysine => Dihydrolipoylprotein. [Glycine cleavage system H]-N6-octanoyl-L-lysine + [Fe-S] cluster scaffold protein carrying a [4Fe-4S]2+ cluster + 2 S-Adenosyl-L-methionine + 2 Reduced [2Fe-2S] ferredoxin + 8 H+ <=> Dihydrolipoylprotein + [Fe-S] cluster scaffold protein + 2 Hydrogen sulfide + 4 Fe2+ + 2 L-Methionine + 2 5'-Deoxyadenosine + 2 Oxidized [2Fe-2S] ferredoxin (R12424, EC 2.8.1.8). Catalysed by lipoyl synthase: lipA.

Glycine cleavage system (module M00621, complete in this genome):
Step 1: Glycine + Lipoylprotein <=> [Protein]-S8-aminomethyldihydrolipoyllysine + CO2 (R03425, EC 1.4.4.2). Catalysed by glycine cleavage system P protein (glycine dehydrogenase): gcvP (ABSY19_03110).
Step 2: [Protein]-S8-aminomethyldihydrolipoyllysine + Tetrahydrofolate <=> Dihydrolipoylprotein + 5,10-Methylenetetrahydrofolate + Ammonia (R04125, EC 2.1.2.10). Catalysed by glycine cleavage system T protein (aminomethyltransferase): gcvT (ABSY19_03100).
Step 3: Dihydrolipoylprotein <=> Lipoylprotein. Dihydrolipoylprotein + NAD+ <=> Lipoylprotein + NADH + H+ (R03815, EC 1.8.1.4). Catalysed by dihydrolipoyl dehydrogenase: lpdA.
Step 4: From the substrate of step 2: Glycine + Tetrahydrofolate => Ammonia + 5,10-Methylenetetrahydrofolate. Glycine + Tetrahydrofolate + NAD+ <=> 5,10-Methylenetetrahydrofolate + Ammonia + CO2 + NADH + H+ (R01221, EC 1.4.1.27). Catalysed by glycine cleavage system P protein (glycine dehydrogenase): gcvP; dihydrolipoyl dehydrogenase: lpdA; glycine cleavage system T protein (aminomethyltransferase): gcvT; glycine cleavage system H protein: gcvH (ABSY19_03105), ABSY19_03985.

Further reactions:
  2-Oxoglutarate + Thiamin diphosphate => 3-Carboxy-1-hydroxypropyl-ThPP. 2-Oxoglutarate + Thiamin diphosphate <=> 3-Carboxy-1-hydroxypropyl-ThPP + CO2 (R00621, EC 1.2.4.2). Catalysed by 2-oxoglutarate dehydrogenase E1 component: ABSY19_01520.
  3-Carboxy-1-hydroxypropyl-ThPP + Enzyme N6-(lipoyl)lysine <=> [Dihydrolipoyllysine-residue succinyltransferase] S-succinyldihydrolipoyllysine + Thiamin diphosphate (R03316, EC 1.2.4.2). Catalysed by 2-oxoglutarate dehydrogenase E1 component: ABSY19_01520.
  [Dihydrolipoyllysine-residue succinyltransferase] S-glutaryldihydrolipoyllysine => Enzyme N6-(dihydrolipoyl)lysine + Glutaryl-CoA. Glutaryl-CoA + Enzyme N6-(dihydrolipoyl)lysine <=> CoA + [Dihydrolipoyllysine-residue succinyltransferase] S-glutaryldihydrolipoyllysine (R02571, EC 2.3.1.61). Catalysed by 2-oxoglutarate dehydrogenase E2 component (dihydrolipoamide succinyltransferase): odhB (ABSY19_01515).
  [Dihydrolipoyllysine-residue succinyltransferase] S-succinyldihydrolipoyllysine => Succinyl-CoA + Enzyme N6-(dihydrolipoyl)lysine. Succinyl-CoA + Enzyme N6-(dihydrolipoyl)lysine <=> CoA + [Dihydrolipoyllysine-residue succinyltransferase] S-succinyldihydrolipoyllysine (R02570, EC 2.3.1.61). Catalysed by 2-oxoglutarate dehydrogenase E2 component (dihydrolipoamide succinyltransferase): odhB.

Modules complete in this genome:
  Glycine cleavage system (M00621)
  Pyruvate oxidation, pyruvate => acetyl-CoA (M00307)
  Lipoic acid biosynthesis, plants and bacteria, octanoyl-ACP => dihydrolipoyl-E2/H (M00881)
